Glycosphingolipid biosynthesis - ganglio series in Jonesia denitrificans (strain ATCC 14870 / DSM 20603 / CIP 55134)
Subsystem of Path2Models BMID000000140804, a genome-scale metabolic model of Jonesia denitrificans (strain ATCC 14870 / DSM 20603 / CIP 55134). It holds 2 reactions and 1 gene.
The model assigns no subsystems; reactions are grouped by the KEGG pathway of their KEGG reaction, so a group may be only a fragment of its pathway. Arrows are two-way because the pipeline did not curate directions.

1. (N-Acetylneuraminyl)-galactosylglucosylceramide N-acetylgalactosaminyltransferase, EC 2.4.1.165, 2.4.1.92
   H(+) + UDP + beta-D-GalNAc-(1->4)-[alpha-Neu5Ac-(2->3)]-beta-D-Gal-(1->4)-beta-D-Glc-(1<->1')-Cer ⇌ UDP-N-acetyl-alpha-D-galactosamine + alpha-N-acetylneuraminyl-(2->3)-alpha-D-galactosyl-(1->4)-beta-D-glucosyl-(1<->1)-ceramide  (intracellular)
   Genes: Jden_0232

2. N-Acetyl-D-galactosaminyl-(N-acetylneuraminyl)-D-galactosyl-D- glucosylceramide N-acetylhexosaminohydrolase, EC 3.2.1.52
   H2O + beta-D-GalNAc-(1->4)-[alpha-Neu5Ac-(2->3)]-beta-D-Gal-(1->4)-beta-D-Glc-(1<->1')-Cer ⇌ N-acetyl-D-galactosamine + alpha-N-acetylneuraminyl-(2->3)-alpha-D-galactosyl-(1->4)-beta-D-glucosyl-(1<->1)-ceramide  (intracellular)
   Genes: Jden_0232